One subsystem of mba_model (PhysiCelldFBA/dfba_sbml_models), a genome-scale metabolic model of an organism or community that the file does not name: 54 reactions and 40 genes.

- 2 Acetyl-CoA -> Acetoacetyl-CoA + Coenzyme-A in the cytoplasm. acetyl CoA C acetyltransferase, encoded by Mbar_A0550.
- Acetoacetyl-CoA + Acetyl-CoA + H2O -> Coenzyme-A + H + Hydroxymethylglutaryl-CoA in the cytoplasm. Hydroxymethylglutaryl CoA synthase ir, encoded by Mbar_A0551.
- 2 H + Hydroxymethylglutaryl-CoA + 2 Nicotinamide-adenine-dinucleotide-phosphate--reduced -> Coenzyme-A + R-Mevalonate + 2 Nicotinamide-adenine-dinucleotide-phosphate in the cytoplasm. Hydroxymethylglutaryl CoA reductase ir, encoded by Mbar_A1972.
- ATP + R-Mevalonate -> R-5-Phosphomevalonate + ADP + H in the cytoplasm. mevalonate kinase atp (EC 2.7.1.36), encoded by Mbar_A1421.
- R-5-Phosphomevalonate + H -> CO2 + H2O + Isopentenyl Phosphate in the cytoplasm. Phosphomevalonate decarboxylase, encoded by Mbar_A1422.
- ATP + Isopentenyl Phosphate -> ADP + Isopentenyl-diphosphate in the cytoplasm. Isopentenyl kinase, encoded by Mbar_A1420.
- Dimethylallyl-diphosphate + Isopentenyl-diphosphate -> Geranyl-diphosphate + Diphosphate in the cytoplasm. dimethylallyltranstransferase (EC 2.5.1.1), encoded by Mbar_A1417.
- Geranyl-diphosphate + Isopentenyl-diphosphate -> Farnesyl-diphosphate + Diphosphate in the cytoplasm. geranyltranstransferase (EC 2.5.1.10), encoded by Mbar_A0263 or Mbar_A1074 or Mbar_A1417 or Mbar_A2346.
- Farnesyl-diphosphate + Isopentenyl-diphosphate -> Geranylgeranyl-diphosphate + Diphosphate in the cytoplasm. farnesyltranstransferase (EC 2.5.1.29), encoded by Mbar_A0263 or Mbar_A1074 or Mbar_A2346.
- Geranylgeranyl-diphosphate + S-3-O-geranylgeranylglyceryl-phosphate -> digeranylgeranylglyceryl-phosphate + Diphosphate in the cytoplasm. digeranylgeranylglyceryl phosphate synthase, encoded by Mbar_A1863.
- CTP + digeranylgeranylglyceryl-phosphate + H -> CDP-2-3-digeranylgeranyl-sn-glycerol + Diphosphate in the cytoplasm. CDP 2 3 di O geranylgeranyl sn glycerol synthase, encoded by Mbar_A1936.
- CDP-2-3-digeranylgeranyl-sn-glycerol + Glycerol-1-phosphate -> CMP + 2-3-di-O-geranyl-sn-glycerol-1-phospho-3-sn-glycerol-phosphate + H in the cytoplasm. CDP alcohol phosphatidyltransferase glycerol 1 phosphate, encoded by Mbar_A1250.
- 2-3-di-O-geranyl-sn-glycerol-1-phospho-3-sn-glycerol-phosphate + H2O -> 2-3-di-O-geranyl-sn-glycerol-1-phospho-3-sn-glycerol + Phosphate in the cytoplasm. digeranyl sn glycerol 1 phospho 3 sn glycerol phosphatase, encoded by Mbar_A3582.
- 2-3-di-O-geranyl-sn-glycerol-1-phospho-3-sn-glycerol + 8 H + 8 Nicotinamide-adenine-dinucleotide-phosphate--reduced -> 2-3-di-O-phytanyl-sn-glycerol-1-phospho-3-sn-glycerol + 8 Nicotinamide-adenine-dinucleotide-phosphate in the cytoplasm. archaetidylglycerol hydrogenase, encoded by Mbar_A1602 or Mbar_A1603 or Mbar_A1604.
- CDP-2-3-digeranylgeranyl-sn-glycerol + L-Serine -> CMP + 2-3-di-O-geranylgeranyl-sn-glyceroserine + H in the cytoplasm. CDP 2 3 di O geranylgeranyl sn glyceroserine O archaetidyltransferase, encoded by Mbar_A0874.
- 2-3-di-O-geranylgeranyl-sn-glyceroserine + 8 H + 8 Nicotinamide-adenine-dinucleotide-phosphate--reduced -> 2-3-O-phytanyl-sn-glycero-1-phosphoserine + 8 Nicotinamide-adenine-dinucleotide-phosphate in the cytoplasm. archaetidylserine hydrogenase, encoded by Mbar_A1602 or Mbar_A1603 or Mbar_A1604.
- 2-3-O-phytanyl-sn-glycero-1-phosphoserine + H -> CO2 + 2-3-O-phytanyl-sn-glycero-1-phosphoethanolamine in the cytoplasm. archaetidylserine decarboxylase, encoded by Mbar_A0875.
- CDP-2-3-digeranylgeranyl-sn-glycerol + myo-Inositol -> CMP + 2-3-di-O-geranyl-sn-glycero-1-phospho-myo-inositol + H in the cytoplasm. CDP digeranyl sn glycero myo inositol 3 phosphatidyltransferase, encoded by Mbar_A1498.
- 2-3-di-O-geranyl-sn-glycero-1-phospho-myo-inositol + 8 H + 8 Nicotinamide-adenine-dinucleotide-phosphate--reduced -> 2-3-O-phytanyl-sn-glycero-1-phospho-myo-inositol + 8 Nicotinamide-adenine-dinucleotide-phosphate in the cytoplasm. archaetidylinositol hydrogenase, encoded by Mbar_A1602 or Mbar_A1603 or Mbar_A1604.
- 2-3-O-phytanyl-sn-glycero-1-phospho-myo-inositol + UDP-N-acetyl-D-glucosamine -> N-Acetyl-D-glucosaminyl-archaetidylinositol + H + UDP in the cytoplasm. archaeatidylinositol N acetylglucosaminyltransferase, encoded by Mbar_A1731.
- N-Acetyl-D-glucosaminyl-archaetidylinositol + H2O -> Acetate + glucosaminyl-archaetidyl-myo-inositol in the cytoplasm. N acetylglucosaminylarchaeatidylinositol deacetylase, encoded by Mbar_A0408.
- Geranylgeranyl-diphosphate + Glycerol-1-phosphate -> S-3-O-geranylgeranylglyceryl-phosphate + Diphosphate in the cytoplasm. geranylgeranylglyceryl phosphate synthase, encoded by Mbar_A0675.
- 3-hydroxy-geranylgeranyl-diphosphate + S-3-O-geranylgeranylglyceryl-phosphate -> 2-O-3-hydroxy-geranyl-3-O-geranyl-sn-glycerol + Diphosphate in the cytoplasm. 2 O 3 hydroxy geranyl 3 O geranyl sn glycerol synthase, encoded by Mbar_A1863.
- 2-O-3-hydroxy-geranyl-3-O-geranyl-sn-glycerol + CTP + H -> CDP-2-O-3-hydroxy-geranyl-3-O-geranyl-sn-glycerol + Diphosphate in the cytoplasm. CDP 2 O 3 hydroxy geranyl 3 O geranyl sn glycerol synthase, encoded by Mbar_A1936.
- CDP-2-O-3-hydroxy-geranyl-3-O-geranyl-sn-glycerol + Glycerol-1-phosphate -> 2-O-3-hydroxy-geranyl-3-O-geranyl-sn-glycerol-1-phospho-3-sn-glycerol-phosphate + CMP + H in the cytoplasm. CDP alcohol phosphatidyltransferase glycerol 1 phosphate  hydroxy, encoded by Mbar_A1250.
- 2-O-3-hydroxy-geranyl-3-O-geranyl-sn-glycerol-1-phospho-3-sn-glycerol-phosphate + H2O -> 2-O-3-hydroxy-geranyl-3-O-geranyl-sn-glycerol-1-phospho-3-sn-glycerol + Phosphate in the cytoplasm. digeranyl sn glycerol 1 phospho 3 sn glycerol phosphatase hydroxy, encoded by Mbar_A3582.
- 2-O-3-hydroxy-geranyl-3-O-geranyl-sn-glycerol-1-phospho-3-sn-glycerol + 7 H + 7 Nicotinamide-adenine-dinucleotide-phosphate--reduced -> 2-O-3-hydroxy-phytanyl-3-O-phytanyl-sn-glycerol-1-phospho-3-sn-glycerol + 7 Nicotinamide-adenine-dinucleotide-phosphate in the cytoplasm. hydroxyarchaetidylglycerol hydrogenase, encoded by Mbar_A1602 or Mbar_A1603 or Mbar_A1604.
- CDP-2-O-3-hydroxy-geranyl-3-O-geranyl-sn-glycerol + L-Serine -> 2-O-3-hydroxy-geranyl-3-O-geranyl-sn-glyceroserine + CMP + H in the cytoplasm. CDP 2 O 3 hydroxy geranyl 3 O geranyl sn glyceroserine O archaetidyltransferase, encoded by Mbar_A0874.
- 2-O-3-hydroxy-geranyl-3-O-geranyl-sn-glyceroserine + 7 H + 7 Nicotinamide-adenine-dinucleotide-phosphate--reduced -> 2-O-3-hydroxy-phytanyl-3-O-phytanyl-sn-glycero-l-phosphoserine + 7 Nicotinamide-adenine-dinucleotide-phosphate in the cytoplasm. hydroxyarchaetidylserine hydrogenase, encoded by Mbar_A1602 or Mbar_A1603 or Mbar_A1604.
- 2-O-3-hydroxy-phytanyl-3-O-phytanyl-sn-glycero-l-phosphoserine + H -> 2-O-3-hydroxy-phytanyl-3-O-phytanyl-sn-glycero-l-phosphoethanolamine + CO2 in the cytoplasm. hydroxyarchaetidylserine decarboxylase, encoded by Mbar_A0875.
- CDP-2-O-3-hydroxy-geranyl-3-O-geranyl-sn-glycerol + myo-Inositol -> 2-O-3-hydroxy-geranyl-3-O-geranyl-sn-glycero-1-phospho-myo-inositol + CMP + H in the cytoplasm. CDP digeranyl sn glycero myo inositol 3 phosphatidyltransferase 3 hydroxy, encoded by Mbar_A1498.
- 2-O-3-hydroxy-geranyl-3-O-geranyl-sn-glycero-1-phospho-myo-inositol + 7 H + 7 Nicotinamide-adenine-dinucleotide-phosphate--reduced -> 2-O-3-hydroxyl-phytanyl-3-O-phytanyl-sn-glycero-1-phospho-myo-inositol + 7 Nicotinamide-adenine-dinucleotide-phosphate in the cytoplasm. hydroxyarchaetidylinositol hydrogenase, encoded by Mbar_A1602 or Mbar_A1603 or Mbar_A1604.
- Geranylgeranyl-diphosphate + 3 H + 3 Nicotinamide-adenine-dinucleotide-phosphate--reduced -> 3 Nicotinamide-adenine-dinucleotide-phosphate + Phytyl diphosphate in the cytoplasm. geranylgeranyl reductase, encoded by Mbar_A3422.
- Isopentenyl-diphosphate + methyl-3-hydroxyl-diphosphate -> 3-hydroxy-geranyl-diphsophate + Diphosphate in the cytoplasm. dimethylallyltranstransferase 3 hydroxy, encoded by Mbar_A1417.
- 3-hydroxy-geranyl-diphsophate + Isopentenyl-diphosphate -> 3-hydroxy-farnesyl-diphosphate + Diphosphate in the cytoplasm. geranyltranstransferase 3 hydroxy, encoded by Mbar_A0263 or Mbar_A1074 or Mbar_A1417 or Mbar_A2346.
- 3-hydroxy-farnesyl-diphosphate + Isopentenyl-diphosphate -> 3-hydroxy-geranylgeranyl-diphosphate + Diphosphate in the cytoplasm. farnesyltranstransferase 3 hyroxy, encoded by Mbar_A0263 or Mbar_A1074 or Mbar_A2346.
- H2O + Isopentenyl-diphosphate <-> methyl-3-hydroxyl-diphosphate in the cytoplasm. Isopentenyl diphosphate hydrolase, no gene assigned.
- Isopentenyl-diphosphate + all-trans-Heptaprenyl diphosphate -> Diphosphate + all-trans-Octaprenyl diphosphate in the cytoplasm. Heptaprenyl diphosphate extension, encoded by Mbar_A0394.
- 4-Hydroxybenzoate + all-trans-Octaprenyl diphosphate -> Diphosphate + 3-Octaprenyl-4-hydroxybenzoate in the cytoplasm. all-trans-octaprenyl-diphosphate:4-hydroxybenzoate (EC 2.5.1.39), encoded by Mbar_A1863.
- Acetyl-CoA + D-Glucosamine-1-phosphate -> N-Acetyl-D-glucosamine-1-phosphate + Coenzyme-A + H in the cytoplasm. glucosamine 1 phosphate N acetyltransferase (EC 2.3.1.157, 2.3.1.4), encoded by Mbar_A2020 or Mbar_A2023.
- N-Acetyl-D-glucosamine-1-phosphate + H + UTP -> Diphosphate + UDP-N-acetyl-D-glucosamine in the cytoplasm. UDP N acetylglucosamine diphosphorylase (EC 2.7.7.23), encoded by Mbar_A2020 or Mbar_A2023.
- UDP-N-acetyl-D-glucosamine <-> UDP-N-acetyl-D-mannosamine in the cytoplasm. UDP N acetylglucosamine 2 epimerase (EC 5.1.3.14), encoded by Mbar_A0052 or Mbar_A2140.
- H2O + UDP-N-acetyl-D-glucosamine <-> N-Acetyl-D-mannosamine + H + UDP in the cytoplasm. UDP N acetyl D glucosamine 2 epimerase Hydrolysis (EC 3.2.1.183, 5.1.3.14, 5.1.3.7), encoded by Mbar_A0052 or Mbar_A2140.
- UDP-N-acetyl-D-glucosamine <-> UDP-N-acetylglucosamine in the cytoplasm. UDP-N-acetylglucosamine 4-epimerase (EC 5.1.3.2, 5.1.3.7), encoded by Mbar_A0021 or Mbar_A0036 or Mbar_A1122.
- UDP-N-acetylglucosamine -> H + UDP + Poly-aceyl-D-galactosamine in the cytoplasm. polyaceyl-D-galactosamine synthase UDPAcgal, no gene assigned.
- dTTP + D-Glucose-1-phosphate + H -> dTDPglucose + Diphosphate in the cytoplasm. glucose 1 phosphate thymidylyltransferase (EC 2.7.7.24), encoded by Mbar_A0233 or Mbar_A2023.
- dTDPglucose -> dTDP-4-dehydro-6-deoxy-D-glucose + H2O in the cytoplasm. dTDPglucose 4 6 dehydratase (EC 4.2.1.46), encoded by Mbar_A0036 or Mbar_A0231.
- dTDP-4-dehydro-6-deoxy-D-glucose -> dTDP-4-dehydro-6-deoxy-L-mannose in the cytoplasm. dTDP 4 dehydrorhamnose 3 5 epimerase (EC 5.1.3.13), encoded by Mbar_A0230 or Mbar_A1887.
- dTDP-4-dehydro-6-deoxy-L-mannose + H + Nicotinamide-adenine-dinucleotide-phosphate--reduced -> dTDP-L-rhamnose + Nicotinamide-adenine-dinucleotide-phosphate in the cytoplasm. dTDP 4 dehydrorhamnose reductase (EC 1.1.1.133), encoded by Mbar_A0232.
- D-Glucosamine-1-phosphate <-> D-Glucosamine-6-phosphate in the cytoplasm. phosphoglucosamine mutase (EC 5.4.2.10), encoded by Mbar_A2021.
- UDPgalactose -> H + UDP + galactan in the cytoplasm. galactan synthase UDPGla, no gene assigned.
- UDP-D-glucuronate -> UDP + Poly-glucuronic acid in the cytoplasm. polyglucuronic acid synthase UDPGlcur, no gene assigned.
- Dihydroxyacetone-phosphate + H + Nicotinamide-adenine-dinucleotide--reduced <-> Glycerol-1-phosphate + Nicotinamide-adenine-dinucleotide in the cytoplasm. glycerol 1 phosphate dehydrogenase NAD, encoded by Mbar_A0291.
- D-Glyceraldehyde + H2O + Nicotinamide-adenine-dinucleotide -> R-Glycerate + 2 H + Nicotinamide-adenine-dinucleotide--reduced in the cytoplasm. D-Glyceraldehyde:NAD+ oxidoreductase, encoded by Mbar_A2387.

Genes: Mbar_A0550, Mbar_A1731, Mbar_A0408, Mbar_A0875, Mbar_A1602, Mbar_A1603, Mbar_A1604, Mbar_A1250, Mbar_A1936, Mbar_A0874, Mbar_A1498, Mbar_A1863, Mbar_A3582, Mbar_A1417, Mbar_A0263, Mbar_A1074, Mbar_A2346, Mbar_A2020, Mbar_A2023, Mbar_A0291, Mbar_A0233, Mbar_A0675, Mbar_A1972, Mbar_A0551, Mbar_A1421, Mbar_A2021, Mbar_A0230, Mbar_A1887, Mbar_A0232, Mbar_A0036, Mbar_A0231, Mbar_A0052, Mbar_A2140, Mbar_A2387, Mbar_A1422, Mbar_A1420, Mbar_A3422, Mbar_A0394, Mbar_A0021, Mbar_A1122

Subsystem: Lipid Cell Wall Metabolism